Alanine, aspartate and glutamate metabolism in an organism or community that the file does not name
Subsystem of 2014_05_09_dde_model (marichards/methanococcus), a genome-scale metabolic model of an organism or community that the file does not name. It holds 8 reactions and 11 genes.
The model file names no subsystems; reactions are grouped by the subsystem or pathway that their identifiers have in BiGG, VMH, KEGG or MetaCyc, so a group may be only a fragment of its pathway.

- ATP + L-Aspartate + Citrulline <=> L-Argininosuccinate + PPi + AMP in the cytosol. L-Citrulline:L-aspartate ligase (AMP-forming) (EC 6.3.4.5), encoded by mmp0073.
- L-Argininosuccinate <=> Fumarate + L-Arginine in the cytosol. N-(L-Argininosuccinate) arginie-lyase (EC 4.3.2.1), encoded by mmp0013.
- H2O + L-Alanine + NAD <=> H + NADH + NH3 + Pyruvate in the cytosol. L-Alanine:NAD+ oxidoreductase (deaminating) (EC 1.4.1.1), encoded by mmp1513.
- ATP + NH3 + L-Glutamate => H + Phosphate + ADP + L-Glutamine in the cytosol. L-Glutamate:ammonia ligase (ADP-forming) (EC 6.3.1.2), encoded by mmp1206.
- D-fructose-6-phosphate + L-Glutamine <=> L-Glutamate + D-Glucosamine_phosphate in the cytosol. L-Glutamine:D-fructose-6-phosphate aminotransferase (hexose (EC 2.6.1.16), encoded by mmp1680.
- L-Aspartate + 2-Oxoglutarate <=> Oxaloacetate + L-Glutamate in the cytosol. L-Aspartate:2-oxoglutarate aminotransferase (EC 2.6.1.1), encoded by mmp1396 or mmp1216 or mmp1072.
- NADP + 2 L-Glutamate <=> H + NADPH + L-Glutamine + 2-Oxoglutarate in the cytosol. L-Glutamate:NADP+ oxidoreductase (transaminating) (EC 1.4.1.13), encoded by mmp081 or mmp0496.
- H2O + ATP + L-Aspartate + L-Glutamine => PPi + L-Glutamate + AMP + L-Asparagine in the cytosol. L-aspartate:L-glutamine amido-ligase (AMP-forming) (EC 6.3.5.4), encoded by mmp0918.

Genes: mmp0013, mmp1206, mmp1680, mmp1396, mmp1216, mmp1072, mmp0073, mmp081, mmp0496, mmp1513, mmp0918